Protein export - Wigglesworthia glossinidia endosymbiont of Glossina brevipalpis
KEGG pathway wbr03060
Organism: Wigglesworthia glossinidia endosymbiont of Glossina brevipalpis (Prokaryotes > Bacteria > Enterobacteria > Wigglesworthia)
Genes are placed on KEGG's reference pathway by orthology. The organism may not use every step.
Class: Genetic Information Processing > Folding, sorting and degradation

## Genes
  prlA: Protein fate [K03076]
  secE: Protein fate [K03073]
  secG: Protein fate [K03075]
  yajC: Protein fate [K03210]
  yidC: Unknown function [K03217]
  secA: Protein fate [K03070; EC 7.4.2.8]
  ffh: Protein fate [K03106; EC 3.6.5.4]
  ftsY: Cellular processes [K03110]
  lepB: Protein fate [K03100; EC 3.4.21.89]
  lspA: Protein fate [K03101; EC 3.4.23.36]
